A KEGG organism pathway
Organism: Vagococcus carniphilus (Prokaryotes > Bacteria > Bacilli > Vagococcus)
Projected from a reference pathway through KEGG orthologs, so not all of it need apply to this organism.
Only part of this genome's gene assignments is listed here. (part 3 of 5)

## Further reactions
(S)-3-Hydroxyhexadecanoyl-CoA <=> 3-Oxopalmitoyl-CoA. (S)-3-Hydroxyhexadecanoyl-CoA + NAD+ <=> 3-Oxopalmitoyl-CoA + NADH + H+ (R04737, EC 1.1.1.35). Catalysed by 3-hydroxyacyl-CoA dehydrogenase: H9L18_12175.
3-Oxopalmitoyl-CoA <=> Tetradecanoyl-CoA + Acetyl-CoA. Tetradecanoyl-CoA + Acetyl-CoA <=> CoA + 3-Oxopalmitoyl-CoA (R03991, EC 2.3.1.16). Catalysed by acetyl-CoA acyltransferase: H9L18_12170.
(S)-3-Hydroxytetradecanoyl-CoA <=> 3-Oxotetradecanoyl-CoA. (S)-3-Hydroxytetradecanoyl-CoA + NAD+ <=> 3-Oxotetradecanoyl-CoA + NADH (R04739, EC 1.1.1.35). Catalysed by 3-hydroxyacyl-CoA dehydrogenase: H9L18_12175.
3-Oxotetradecanoyl-CoA <=> Lauroyl-CoA + Acetyl-CoA. Lauroyl-CoA + Acetyl-CoA <=> CoA + 3-Oxotetradecanoyl-CoA (R03858, EC 2.3.1.16). Catalysed by acetyl-CoA acyltransferase: H9L18_12170.
(S)-3-Hydroxydodecanoyl-CoA <=> 3-Oxododecanoyl-CoA. (S)-3-Hydroxydodecanoyl-CoA + NAD+ <=> 3-Oxododecanoyl-CoA + NADH + H+ (R04741, EC 1.1.1.35). Catalysed by 3-hydroxyacyl-CoA dehydrogenase: H9L18_12175.
3-Oxododecanoyl-CoA <=> Decanoyl-CoA + Acetyl-CoA. Decanoyl-CoA + Acetyl-CoA <=> CoA + 3-Oxododecanoyl-CoA (R04742, EC 2.3.1.16). Catalysed by acetyl-CoA acyltransferase: H9L18_12170.
(S)-Hydroxydecanoyl-CoA <=> 3-Oxodecanoyl-CoA. (S)-Hydroxydecanoyl-CoA + NAD+ <=> 3-Oxodecanoyl-CoA + NADH + H+ (R04743, EC 1.1.1.35). Catalysed by 3-hydroxyacyl-CoA dehydrogenase: H9L18_12175.
3-Oxodecanoyl-CoA <=> Octanoyl-CoA + Acetyl-CoA. Octanoyl-CoA + Acetyl-CoA <=> CoA + 3-Oxodecanoyl-CoA (R03778, EC 2.3.1.16). Catalysed by acetyl-CoA acyltransferase: H9L18_12170.
(S)-3-Hydroxyoctanoyl-CoA <=> 3-Oxooctanoyl-CoA. (S)-3-Hydroxyoctanoyl-CoA + NAD+ <=> 3-Oxooctanoyl-CoA + NADH + H+ (R04745, EC 1.1.1.35). Catalysed by 3-hydroxyacyl-CoA dehydrogenase: H9L18_12175.
3-Oxooctanoyl-CoA <=> Hexanoyl-CoA + Acetyl-CoA. Hexanoyl-CoA + Acetyl-CoA <=> CoA + 3-Oxooctanoyl-CoA (R04747, EC 2.3.1.16). Catalysed by acetyl-CoA acyltransferase: H9L18_12170.
Hexanoyl-CoA <=> trans-Hex-2-enoyl-CoA. Hexanoyl-CoA + FAD <=> trans-Hex-2-enoyl-CoA + FADH2 (R04751, EC 1.3.8.1). Catalysed by butyryl-CoA dehydrogenase: H9L18_13635.
(S)-Hydroxyhexanoyl-CoA <=> 3-Oxohexanoyl-CoA. (S)-Hydroxyhexanoyl-CoA + NAD+ <=> 3-Oxohexanoyl-CoA + NADH + H+ (R04748, EC 1.1.1.35). Catalysed by 3-hydroxyacyl-CoA dehydrogenase: H9L18_12175.
3-Oxohexanoyl-CoA <=> Butanoyl-CoA + Acetyl-CoA. Acetyl-CoA + Butanoyl-CoA <=> CoA + 3-Oxohexanoyl-CoA (R01177, EC 2.3.1.16, 2.3.1.9). Catalysed by acetyl-CoA C-acetyltransferase: H9L18_06285, H9L18_10310; acetyl-CoA acyltransferase: H9L18_12170.
Butanoyl-CoA <=> Crotonoyl-CoA. Butanoyl-CoA + FAD <=> FADH2 + Crotonoyl-CoA (R01175, EC 1.3.8.1). Catalysed by butyryl-CoA dehydrogenase: H9L18_13635.
Crotonoyl-CoA <=> (S)-3-Hydroxybutanoyl-CoA. (S)-3-Hydroxybutanoyl-CoA <=> Crotonoyl-CoA + H2O (R03026, EC 4.2.1.150). Catalysed by short-chain-enoyl-CoA hydratase: H9L18_12190.
(S)-3-Hydroxybutanoyl-CoA <=> Acetoacetyl-CoA. (S)-3-Hydroxybutanoyl-CoA + NAD+ <=> Acetoacetyl-CoA + NADH + H+ (R01975, EC 1.1.1.35). Catalysed by 3-hydroxyacyl-CoA dehydrogenase: H9L18_12175.
Propenoyl-CoA <=> Propanoyl-CoA. Propanoyl-CoA + NADP+ <=> Propenoyl-CoA + NADPH + H+ (R00919, EC 1.3.1.-). Catalysed by acrylyl-CoA reductase (NADPH): H9L18_14250.
Fumarate <=> (S)-Malate. (S)-Malate <=> Fumarate + H2O (R01082, EC 4.2.1.2). Catalysed by fumarate hydratase, class II: fumC (H9L18_07220).
Catechol <=> 2-Hydroxymuconate semialdehyde. Catechol + Oxygen <=> 2-Hydroxymuconate semialdehyde (R00816, EC 1.13.11.2). Catalysed by catechol 2,3-dioxygenase: H9L18_04145, H9L18_09810.
2-Hydroxymuconate <=> gamma-Oxalocrotonate (R03966, EC 5.3.2.6). Catalysed by 4-oxalocrotonate tautomerase: H9L18_05130.
Acetaldehyde <=> Acetyl-CoA. Acetaldehyde + CoA + NAD+ <=> Acetyl-CoA + NADH + H+ (R00228, EC 1.2.1.10). Catalysed by acetaldehyde dehydrogenase (acetylating): H9L18_11680; acetaldehyde dehydrogenase / alcohol dehydrogenase: adhE (H9L18_02390).
4-Methylcatechol <=> 2-Hydroxy-5-methyl-cis,cis-muconic semialdehyde. 4-Methylcatechol + Oxygen <=> 2-Hydroxy-5-methyl-cis,cis-muconic semialdehyde (R05295, EC 1.13.11.2). Catalysed by catechol 2,3-dioxygenase: H9L18_04145, H9L18_09810.
2-Hydroxy-5-methyl-cis,cis-muconate <=> 2-Oxo-5-methyl-cis-muconate (R05389, EC 5.3.2.6). Catalysed by 4-oxalocrotonate tautomerase: H9L18_05130.
Propanal <=> Propanoyl-CoA. Propanal + NAD+ + CoA <=> Propanoyl-CoA + NADH + H+ (R09097, EC 1.2.1.87). Catalysed by propionaldehyde dehydrogenase: H9L18_05050, H9L18_05435.
3-Oxo-OPC8-CoA <=> OPC6-CoA. OPC6-CoA + Acetyl-CoA <=> CoA + 3-Oxo-OPC8-CoA (R07891, EC 2.3.1.16). Catalysed by acetyl-CoA acyltransferase: H9L18_12170.
3-Oxo-OPC6-CoA <=> OPC4-CoA. OPC4-CoA + Acetyl-CoA <=> CoA + 3-Oxo-OPC6-CoA (R07895, EC 2.3.1.16). Catalysed by acetyl-CoA acyltransferase: H9L18_12170.
3-Oxo-OPC4-CoA <=> (+)-7-Isojasmonic acid CoA. (+)-7-Isojasmonic acid CoA + Acetyl-CoA <=> CoA + 3-Oxo-OPC4-CoA (R07899, EC 2.3.1.16). Catalysed by acetyl-CoA acyltransferase: H9L18_12170.
Pyruvate <=> Phosphoenolpyruvate. ATP + Pyruvate + Orthophosphate <=> AMP + Phosphoenolpyruvate + Diphosphate (R00206, EC 2.7.9.1). Catalysed by pyruvate, orthophosphate dikinase: ppdK (H9L18_05775).
Pyruvate <=> Oxaloacetate. ATP + Pyruvate + HCO3- <=> ADP + Orthophosphate + Oxaloacetate (R00344, EC 6.4.1.1). Catalysed by pyruvate carboxylase: H9L18_09440.
(R)-3-Hydroxybutanoyl-CoA <=> Crotonoyl-CoA. (R)-3-Hydroxybutanoyl-CoA <=> Crotonoyl-CoA + H2O (R03027, EC 4.2.1.55). Catalysed by 3-hydroxybutyryl-CoA dehydratase: H9L18_06295, H9L18_08780.
2-Oxoglutarate <=> L-Glutamate. L-Glutamate + NADP+ + H2O <=> 2-Oxoglutarate + Ammonia + NADPH + H+ (R00248, EC 1.4.1.4). Catalysed by glutamate dehydrogenase (NADP+): gdhA (H9L18_08825).
D-Erythrose 4-phosphate + Glycerone phosphate <=> Sedoheptulose 1,7-bisphosphate. Sedoheptulose 1,7-bisphosphate <=> Glycerone phosphate + D-Erythrose 4-phosphate (R01829, EC 4.1.2.13). Catalysed by fructose-bisphosphate aldolase, class I: H9L18_09935, H9L18_12410; fructose-bisphosphate aldolase, class II: H9L18_05680, H9L18_14030.
5'-Methylthioadenosine <=> 5-Methylthio-D-ribose. 5'-Methylthioadenosine + H2O <=> Adenine + 5-Methylthio-D-ribose (R01401, EC 3.2.2.9). Catalysed by adenosylhomocysteine nucleosidase: mtnN (H9L18_02160), H9L18_10085, mtnN (H9L18_13250).
5-Methylthio-D-ribose <=> S-Methyl-5-thio-D-ribose 1-phosphate. ATP + 5-Methylthio-D-ribose <=> ADP + S-Methyl-5-thio-D-ribose 1-phosphate (R04143, EC 2.7.1.100). Catalysed by 5-methylthioribose kinase: H9L18_00595.
S-Methyl-5-thio-D-ribose 1-phosphate <=> S-Methyl-5-thio-D-ribulose 1-phosphate (R04420, EC 5.3.1.23). Catalysed by methylthioribose-1-phosphate isomerase: H9L18_00590.
3-Methyl-2-oxobutanoic acid <=> L-Valine. L-Valine + 2-Oxoglutarate <=> 3-Methyl-2-oxobutanoic acid + L-Glutamate (R01214, EC 2.6.1.42). Catalysed by branched-chain amino acid aminotransferase: H9L18_10475.
(S)-3-Methyl-2-oxopentanoic acid <=> L-Isoleucine. L-Isoleucine + 2-Oxoglutarate <=> (S)-3-Methyl-2-oxopentanoic acid + L-Glutamate (R02199, EC 2.6.1.42). Catalysed by branched-chain amino acid aminotransferase: H9L18_10475.
D-Glycerate <=> 2-Phospho-D-glycerate. D-Glycerate + ATP <=> 2-Phospho-D-glycerate + ADP (R08572, EC 2.7.1.165). Catalysed by glycerate 2-kinase: H9L18_04280, H9L18_05355.
2-Phosphoglycolate <=> Glycolate. 2-Phosphoglycolate + H2O <=> Glycolate + Orthophosphate (R01334, EC 3.1.3.18). Catalysed by phosphoglycolate phosphatase: H9L18_11990.
Uridine <=> alpha-D-Ribose 1-phosphate. Uridine + Orthophosphate <=> Uracil + alpha-D-Ribose 1-phosphate (R01876, EC 2.4.2.2, 2.4.2.3). Catalysed by pyrimidine-nucleoside phosphorylase: H9L18_00565; uridine phosphorylase: H9L18_11095, udp (H9L18_12275).
D-Ribulose 1-phosphate <=> Glycerone phosphate. D-Ribulose 1-phosphate <=> Glycerone phosphate + Glycolaldehyde (R12696, EC 4.1.2.17). Catalysed by L-fuculose-phosphate aldolase: H9L18_00585, H9L18_11340.
Riboflavin <=> FMN. ATP + Riboflavin <=> ADP + FMN (R00549, EC 2.7.1.26). Catalysed by riboflavin kinase / FMN adenylyltransferase: ribF (H9L18_07020).
FMN <=> FAD. ATP + FMN <=> Diphosphate + FAD (R00161, EC 2.7.7.2). Catalysed by riboflavin kinase / FMN adenylyltransferase: ribF.
Adenylyl-[sulfur-carrier protein] <=> Thiocarboxy-[sulfur-carrier protein]. [Enzyme]-S-sulfanylcysteine + Adenylyl-[sulfur-carrier protein] + Reduced acceptor <=> AMP + Thiocarboxy-[sulfur-carrier protein] + [Enzyme]-cysteine + Acceptor (R07461, EC 2.8.1.4). Catalysed by tRNA uracil 4-sulfurtransferase: thiI (H9L18_03525).
4-Amino-5-hydroxymethyl-2-methylpyrimidine diphosphate + 2-(2-Carboxy-4-methylthiazol-5-yl)ethyl phosphate <=> Thiamin monophosphate. 4-Amino-5-hydroxymethyl-2-methylpyrimidine diphosphate + 2-(2-Carboxy-4-methylthiazol-5-yl)ethyl phosphate <=> Thiamin monophosphate + Diphosphate + CO2 (R10712, EC 2.5.1.3). Catalysed by thiamine-phosphate pyrophosphorylase: thiE.
1,4-Dihydroxy-2-naphthoate + all-trans-Polyprenyl diphosphate <=> Demethylmenaquinol. all-trans-Polyprenyl diphosphate + 1,4-Dihydroxy-2-naphthoate <=> Demethylmenaquinol + Diphosphate + CO2 (R10757, EC 2.5.1.74). Catalysed by 1,4-dihydroxy-2-naphthoate polyprenyltransferase: menA (H9L18_00615), H9L18_14510.
N-Succinyl-LL-2,6-diaminoheptanedioate <=> LL-2,6-Diaminoheptanedioate. N-Succinyl-LL-2,6-diaminoheptanedioate + H2O <=> Succinate + LL-2,6-Diaminoheptanedioate (R02734, EC 3.5.1.18). Catalysed by succinyl-diaminopimelate desuccinylase: H9L18_11985.
(3S)-3-Hydroxyadipyl-CoA <=> 3-Oxoadipyl-CoA. (3S)-3-Hydroxyadipyl-CoA + NAD+ <=> 3-Oxoadipyl-CoA + NADH + H+ (R06941, EC 1.1.1.157). Catalysed by 3-hydroxybutyryl-CoA dehydrogenase: H9L18_02345.
3-Oxoadipyl-CoA <=> Succinyl-CoA. Succinyl-CoA + Acetyl-CoA <=> CoA + 3-Oxoadipyl-CoA (R00829, EC 2.3.1.16). Catalysed by acetyl-CoA acyltransferase: H9L18_12170.
3-Hydroxy-L-kynurenine <=> 3-Hydroxyanthranilate. 3-Hydroxy-L-kynurenine + H2O <=> 3-Hydroxyanthranilate + L-Alanine (R02668, EC 3.7.1.3). Catalysed by kynureninase: kynU (H9L18_05750).
Nicotinate D-ribonucleotide <=> Deamino-NAD+. ATP + Nicotinate D-ribonucleotide <=> Diphosphate + Deamino-NAD+ (R03005, EC 2.7.7.18). Catalysed by nicotinate-nucleotide adenylyltransferase: H9L18_10550.
Deamino-NAD+ <=> NAD+. ATP + Deamino-NAD+ + Ammonia <=> AMP + Diphosphate + NAD+ (R00189, EC 6.3.1.5). Catalysed by NAD+ synthase: nadE (H9L18_05710).
L-Leucine <=> 4-Methyl-2-oxopentanoate. L-Leucine + 2-Oxoglutarate <=> 4-Methyl-2-oxopentanoate + L-Glutamate (R01090, EC 2.6.1.42). Catalysed by branched-chain amino acid aminotransferase: H9L18_10475.
4-Methyl-2-oxopentanoate + Thiamin diphosphate <=> 3-Methyl-1-hydroxybutyl-ThPP + CO2 (R07601, EC 1.2.4.4). Catalysed by 2-oxoisovalerate dehydrogenase E1 component subunit alpha: H9L18_06105; 2-oxoisovalerate dehydrogenase E1 component subunit beta: H9L18_06110.
3-Methyl-1-hydroxybutyl-ThPP + Enzyme N6-(lipoyl)lysine <=> [Dihydrolipoyllysine-residue (2-methylpropanoyl)transferase] S-(3-methylbutanoyl)dihydrolipoyllysine + Thiamin diphosphate (R07602, EC 1.2.4.4). Catalysed by 2-oxoisovalerate dehydrogenase E1 component subunit alpha: H9L18_06105; 2-oxoisovalerate dehydrogenase E1 component subunit beta: H9L18_06110.
[Dihydrolipoyllysine-residue (2-methylpropanoyl)transferase] S-(3-methylbutanoyl)dihydrolipoyllysine <=> 3-Methylbutanoyl-CoA + Enzyme N6-(dihydrolipoyl)lysine. 3-Methylbutanoyl-CoA + Enzyme N6-(dihydrolipoyl)lysine <=> CoA + [Dihydrolipoyllysine-residue (2-methylpropanoyl)transferase] S-(3-methylbutanoyl)dihydrolipoyllysine (R04097, EC 2.3.1.168). Catalysed by 2-oxoisovalerate dehydrogenase E2 component (dihydrolipoyl transacylase): H9L18_06115.
D-Fructose 6-phosphate <=> D-Mannose 6-phosphate. D-Mannose 6-phosphate <=> D-Fructose 6-phosphate (R00772, EC 5.3.1.8). Catalysed by mannose-6-phosphate isomerase: manA (H9L18_09800).
4-(Cytidine 5'-diphospho)-2-C-methyl-D-erythritol <=> 2-Phospho-4-(cytidine 5'-diphospho)-2-C-methyl-D-erythritol. 4-(Cytidine 5'-diphospho)-2-C-methyl-D-erythritol + ATP <=> 2-Phospho-4-(cytidine 5'-diphospho)-2-C-methyl-D-erythritol + ADP (R05634, EC 2.7.1.148). Catalysed by 4-diphosphocytidyl-2-C-methyl-D-erythritol kinase: H9L18_14280.
Pyruvate <=> L-Alanine. L-Alanine + 2-Oxoglutarate <=> Pyruvate + L-Glutamate (R00258, EC 2.6.1.2). Catalysed by alanine-synthesizing transaminase: H9L18_03290.
Indoleglycerol phosphate <=> Indole. Indoleglycerol phosphate <=> Indole + D-Glyceraldehyde 3-phosphate (R02340, EC 4.2.1.20). Catalysed by tryptophan synthase alpha chain: H9L18_12030.
2-Dehydropantoate <=> (R)-Pantoate. (R)-Pantoate + NADP+ <=> 2-Dehydropantoate + NADPH + H+ (R02472, EC 1.1.1.169). Catalysed by 2-dehydropantoate 2-reductase: H9L18_06130, H9L18_06140.
Thiamin monophosphate <=> Thiamine. Thiamin monophosphate + H2O <=> Thiamine + Orthophosphate (R02135, EC 3.1.3.100). Catalysed by ribosome biogenesis GTPase / thiamine phosphate phosphatase: rsgA (H9L18_01840).
Thiamine <=> Thiamin diphosphate. ATP + Thiamine <=> AMP + Thiamin diphosphate (R00619, EC 2.7.6.2). Catalysed by thiamine pyrophosphokinase: H9L18_01850.
UDP-N-acetyl-alpha-D-glucosamine <=> UDP-2-acetamido-4-dehydro-2,6-dideoxyglucose. UDP-N-acetyl-alpha-D-glucosamine <=> UDP-2-acetamido-4-dehydro-2,6-dideoxyglucose + H2O (R10266, EC 4.2.1.135). Catalysed by UDP-N-acetylglucosamine 4,6-dehydratase: H9L18_03860.
2-trans,6-trans-Farnesal <=> Farnesoic acid. 2-trans,6-trans-Farnesal + NAD+ + H2O <=> Farnesoic acid + NADH + H+ (R08146, EC 1.2.1.3). Catalysed by aldehyde dehydrogenase (NAD+): H9L18_05675, H9L18_06680.
Uracil <=> 5,6-Dihydrouracil. 5,6-Dihydrouracil + NAD+ <=> Uracil + NADH + H+ (R00977, EC 1.3.1.1). Catalysed by dihydropyrimidine dehydrogenase (NAD+) subunit PreT: H9L18_05120; dihydropyrimidine dehydrogenase (NAD+) subunit PreA: preA (H9L18_05125).
Thymine <=> (R)-5,6-Dihydrothymine. (R)-5,6-Dihydrothymine + NAD+ <=> Thymine + NADH + H+ (R11026, EC 1.3.1.1). Catalysed by dihydropyrimidine dehydrogenase (NAD+) subunit PreT: H9L18_05120; dihydropyrimidine dehydrogenase (NAD+) subunit PreA: preA.
L-Glutamine <=> Carbamoyl phosphate. 2 ATP + L-Glutamine + HCO3- + H2O <=> 2 ADP + Orthophosphate + L-Glutamate + Carbamoyl phosphate (R00575, EC 6.3.5.5). Catalysed by carbamoyl-phosphate synthase large subunit: carB (H9L18_08575); carbamoyl-phosphate synthase small subunit: carA (H9L18_08580).
Carbamoyl phosphate <=> N-Carbamoyl-L-aspartate. Carbamoyl phosphate + L-Aspartate <=> Orthophosphate + N-Carbamoyl-L-aspartate (R01397, EC 2.1.3.2). Catalysed by aspartate carbamoyltransferase catalytic subunit: H9L18_08590.
N-Carbamoyl-L-aspartate <=> (S)-Dihydroorotate. (S)-Dihydroorotate + H2O <=> N-Carbamoyl-L-aspartate (R01993, EC 3.5.2.3). Catalysed by dihydroorotase: H9L18_08585, H9L18_09910.
(S)-Dihydroorotate <=> Orotate. (S)-Dihydroorotate + NAD+ <=> Orotate + H+ + NADH (R01869, EC 1.3.1.14). Catalysed by dihydroorotate dehydrogenase electron transfer subunit: H9L18_08570; dihydroorotate dehydrogenase (NAD+) catalytic subunit: H9L18_08565.
(S)-Allantoin <=> Allantoate. (S)-Allantoin + H2O <=> Allantoate (R02425, EC 3.5.2.5). Catalysed by allantoinase: allB (H9L18_06520).
S-Adenosyl-L-homocysteine <=> S-Ribosyl-L-homocysteine. S-Adenosyl-L-homocysteine + H2O <=> S-Ribosyl-L-homocysteine + Adenine (R00194, EC 3.2.2.9). Catalysed by adenosylhomocysteine nucleosidase: mtnN, H9L18_10085.
Ammonia <=> L-Glutamine. ATP + L-Glutamate + Ammonia <=> ADP + Orthophosphate + L-Glutamine (R00253, EC 6.3.1.2). Catalysed by glutamine synthetase: glnA (H9L18_06800).
N-(5-Phospho-D-ribosyl)anthranilate <=> 1-(2-Carboxyphenylamino)-1-deoxy-D-ribulose 5-phosphate (R03509, EC 5.3.1.24). Catalysed by phosphoribosylanthranilate isomerase: H9L18_02605.
Indoleglycerol phosphate <=> L-Tryptophan. L-Serine + Indoleglycerol phosphate <=> L-Tryptophan + D-Glyceraldehyde 3-phosphate + H2O (R02722, EC 4.2.1.20). Catalysed by tryptophan synthase alpha chain: H9L18_12030.
L-Arginine <=> L-Ornithine + Urea. L-Arginine + H2O <=> L-Ornithine + Urea (R00551, EC 3.5.3.1). Catalysed by arginase: H9L18_11910.
L-Aspartate <=> beta-Alanine. L-Aspartate <=> beta-Alanine + CO2 (R00489, EC 4.1.1.15). Catalysed by glutamate decarboxylase: H9L18_13725.
Propanoyl-CoA <=> Propenoyl-CoA. Electron-transferring flavoprotein + Propanoyl-CoA <=> Reduced electron-transferring flavoprotein + Propenoyl-CoA (R04432, EC 1.3.8.1). Catalysed by butyryl-CoA dehydrogenase: H9L18_13635.
Acetoacetate <=> (R)-3-Hydroxybutanoate. (R)-3-Hydroxybutanoate + NAD+ <=> Acetoacetate + NADH + H+ (R01361, EC 1.1.1.30). Catalysed by 3-hydroxybutyrate dehydrogenase: H9L18_06270.
L-Serine <=> Pyruvate. L-Serine <=> Pyruvate + Ammonia (R00220, EC 4.3.1.17). Catalysed by L-serine dehydratase: sdaAA (H9L18_02980), sdaAB (H9L18_02985).
3-Aminopropanal <=> beta-Alanine. 3-Aminopropanal + NAD+ + H2O <=> beta-Alanine + NADH + H+ (R00904, EC 1.2.1.3). Catalysed by aldehyde dehydrogenase (NAD+): H9L18_05675, H9L18_06680.
UDP-N-acetyl-2-amino-2-deoxy-D-glucuronate <=> UDP-2-acetamido-2-deoxy-alpha-D-ribo-hex-3-uluronate. UDP-N-acetyl-2-amino-2-deoxy-D-glucuronate + NAD+ <=> UDP-2-acetamido-2-deoxy-alpha-D-ribo-hex-3-uluronate + NADH + H+ (R10140, EC 1.1.1.335). Catalysed by UDP-N-acetyl-2-amino-2-deoxyglucuronate dehydrogenase: H9L18_01905.
Decaprenol phosphate + UDP-N-acetyl-D-glucosamine <=> GlcNAc-pyrophosphoryldecaprenol. UDP-N-acetyl-D-glucosamine + Decaprenol phosphate <=> UMP + GlcNAc-pyrophosphoryldecaprenol (R12075, EC 2.7.8.35). Catalysed by UDP-GlcNAc:undecaprenyl-phosphate/decaprenyl-phosphate GlcNAc-1-phosphate transferase: H9L18_03800.
1D-myo-Inositol 3-phosphate <=> myo-Inositol. 1D-myo-Inositol 3-phosphate + H2O <=> myo-Inositol + Orthophosphate (R01187, EC 3.1.3.25). Catalysed by myo-inositol-1(or 4)-monophosphatase: H9L18_08915.
N4-Acetylaminobutanal <=> 4-Acetamidobutanoate. N4-Acetylaminobutanal + NAD+ + H2O <=> 4-Acetamidobutanoate + NADH + H+ (R05050, EC 1.2.1.3). Catalysed by aldehyde dehydrogenase (NAD+): H9L18_05675, H9L18_06680.
(S)-1-Pyrroline-5-carboxylate <=> L-Proline. L-Proline + NADP+ <=> (S)-1-Pyrroline-5-carboxylate + NADPH + H+ (R01251, EC 1.5.1.2). Catalysed by pyrroline-5-carboxylate reductase: proC (H9L18_06710).
1-Acyl-sn-glycerol 3-phosphate <=> Phosphatidate. Phosphatidate + CoA <=> 1-Acyl-sn-glycerol 3-phosphate + Acyl-CoA (R02241, EC 2.3.1.51). Catalysed by 1-acyl-sn-glycerol-3-phosphate acyltransferase: H9L18_02590.
2,5-Dioxopentanoate <=> 2-Oxoglutarate. 2,5-Dioxopentanoate + NADP+ + H2O <=> 2-Oxoglutarate + NADPH + H+ (R00264, EC 1.2.1.3). Catalysed by aldehyde dehydrogenase (NAD+): H9L18_05675, H9L18_06680.
(S)-1-Pyrroline-5-carboxylate <=> L-Proline. L-Proline + NAD+ <=> (S)-1-Pyrroline-5-carboxylate + NADH + H+ (R01248, EC 1.5.1.2). Catalysed by pyrroline-5-carboxylate reductase: proC.
Prephenate <=> 3-(4-Hydroxyphenyl)pyruvate. Prephenate + NAD+ <=> 3-(4-Hydroxyphenyl)pyruvate + CO2 + NADH + H+ (R01728, EC 1.3.1.12). Catalysed by prephenate dehydrogenase: H9L18_07345.
L-Glutamate <=> 4-Aminobutanoate. L-Glutamate <=> 4-Aminobutanoate + CO2 (R00261, EC 4.1.1.15). Catalysed by glutamate decarboxylase: H9L18_13725.
alpha-D-Glucose 6-phosphate <=> D-Glucose 1-phosphate. D-Glucose 1-phosphate <=> alpha-D-Glucose 6-phosphate (R00959, EC 5.4.2.2). Catalysed by phosphoglucomutase: H9L18_09230.
Phosphatidate <=> CDP-diacylglycerol. CTP + Phosphatidate <=> Diphosphate + CDP-diacylglycerol (R01799, EC 2.7.7.41). Catalysed by phosphatidate cytidylyltransferase: H9L18_06940.
L-Ornithine <=> D-Ornithine (R00672, EC 5.1.1.12). Catalysed by ornithine racemase: H9L18_06395.
Dihydrolipoylprotein <=> Enzyme N6-(dihydrolipoyl)lysine. Dihydrolipoylprotein + Lipoyl-carrier protein E2 <=> Glycine cleavage system H + Enzyme N6-(dihydrolipoyl)lysine (R12432, EC 2.3.1.204). Catalysed by lipoyl-[GcvH]:protein N-lipoyltransferase: H9L18_05655.
L-Arogenate <=> L-Phenylalanine. L-Arogenate <=> L-Phenylalanine + H2O + CO2 (R00691, EC 4.2.1.51). Catalysed by prephenate dehydratase: pheA.
UDP-N-acetyl-alpha-D-glucosamine <=> UDP-N-acetyl-D-mannosamine (R00420, EC 5.1.3.14). Catalysed by UDP-N-acetylglucosamine 2-epimerase (non-hydrolysing): wecB (H9L18_03840).
D-Ribose 5-phosphate <=> 5-Phospho-alpha-D-ribose 1-diphosphate. ATP + D-Ribose 5-phosphate <=> AMP + 5-Phospho-alpha-D-ribose 1-diphosphate (R01049, EC 2.7.6.1). Catalysed by ribose-phosphate pyrophosphokinase: H9L18_14330.
2-Oxoadipate <=> Glutaryl-CoA. 2-Oxoadipate + CoA + NAD+ <=> Glutaryl-CoA + CO2 + NADH + H+ (R01933, EC 1.2.1.-). Catalysed by dihydrolipoyl dehydrogenase: lpdA.
Malonyl-[acyl-carrier protein] + Hexadecanoyl-[acp] <=> 3-Oxostearoyl-[acp]. Hexadecanoyl-[acp] + Malonyl-[acyl-carrier protein] <=> 3-Oxostearoyl-[acp] + Acyl-carrier protein + CO2 (R07762, EC 2.3.1.179). Catalysed by 3-oxoacyl-[acyl-carrier-protein] synthase II: fabF.
3-Oxostearoyl-[acp] <=> (3R)-3-Hydroxyoctadecanoyl-[acyl-carrier protein]. 3-Oxostearoyl-[acp] + NADPH + H+ <=> (3R)-3-Hydroxyoctadecanoyl-[acyl-carrier protein] + NADP+ (R07763, EC 1.1.1.100). Catalysed by 3-oxoacyl-[acyl-carrier protein] reductase: fabG.
(3R)-3-Hydroxyoctadecanoyl-[acyl-carrier protein] <=> (2E)-Octadecenoyl-[acp]. (3R)-3-Hydroxyoctadecanoyl-[acyl-carrier protein] <=> (2E)-Octadecenoyl-[acp] + H2O (R07764, EC 2.3.1.-, 4.2.1.-). Catalysed by 3-hydroxyacyl-[acyl-carrier-protein] dehydratase: fabZ.
(2E)-Octadecenoyl-[acp] <=> Octadecanoyl-[acyl-carrier protein]. (2E)-Octadecenoyl-[acp] + NADH + H+ <=> Octadecanoyl-[acyl-carrier protein] + NAD+ (R07765, EC 1.3.1.9). Catalysed by enoyl-[acyl-carrier protein] reductase II: H9L18_01560, fabK.
Octanoic acid <=> [Lipoyl-carrier protein E2]-N6-octanoyl-L-lysine. ATP + Octanoic acid + Lipoyl-carrier protein E2 <=> [Lipoyl-carrier protein E2]-N6-octanoyl-L-lysine + AMP + Diphosphate (R12429, EC 6.3.1.20). Catalysed by lipoate---protein ligase: H9L18_12860, H9L18_12975.
CoA <=> Acyl-carrier protein. CoA + Apo-[acyl-carrier protein] <=> Adenosine 3',5'-bisphosphate + Acyl-carrier protein (R01625, EC 2.7.8.7). Catalysed by holo-[acyl-carrier protein] synthase: H9L18_01770.
Butanoyl-CoA <=> Acetoacetyl-CoA. Butanoyl-CoA + Acetoacetate <=> Butanoic acid + Acetoacetyl-CoA (R01365, EC 2.8.3.9). Catalysed by acetate CoA/acetoacetate CoA-transferase alpha subunit: H9L18_06280; acetate CoA/acetoacetate CoA-transferase beta subunit: H9L18_06275.
Acetoacetyl-CoA <=> Acetoacetate. Acetoacetyl-CoA + Acetate <=> Acetoacetate + Acetyl-CoA (R01359, EC 2.8.3.8). Catalysed by acetate CoA/acetoacetate CoA-transferase alpha subunit: H9L18_06280; acetate CoA/acetoacetate CoA-transferase beta subunit: H9L18_06275.
Acetoacetyl-CoA <=> (S)-3-Hydroxybutanoyl-CoA. (S)-3-Hydroxybutanoyl-CoA + NADP+ <=> Acetoacetyl-CoA + NADPH + H+ (R01976, EC 1.1.1.157). Catalysed by 3-hydroxybutyryl-CoA dehydrogenase: H9L18_02345.
Crotonoyl-CoA <=> Butanoyl-CoA. Butanoyl-CoA + NAD+ <=> Crotonoyl-CoA + NADH + H+ (R01171, EC 1.3.1.44). Catalysed by enoyl-[acyl-carrier protein] reductase / trans-2-enoyl-CoA reductase (NAD+): H9L18_06300.
Propanoyl-CoA <=> Propanoyl phosphate. Propanoyl-CoA + Orthophosphate <=> Propanoyl phosphate + CoA (R00921, EC 2.3.1.222, 2.3.1.8). Catalysed by phosphate acetyltransferase: pta; phosphate propanoyltransferase: pduL (H9L18_05030), H9L18_05410; putative phosphotransacetylase: H9L18_11665.
Propanoyl-CoA <=> 2-Methylacetoacetyl-CoA. Propanoyl-CoA + Acetyl-CoA <=> CoA + 2-Methylacetoacetyl-CoA (R00927, EC 2.3.1.16). Catalysed by acetyl-CoA acyltransferase: H9L18_12170.
Propanoyl-CoA <=> Enzyme N6-(S-propyldihydrolipoyl)lysine. Propanoyl-CoA + Enzyme N6-(dihydrolipoyl)lysine <=> CoA + Enzyme N6-(S-propyldihydrolipoyl)lysine (R10998, EC 2.3.1.168). Catalysed by 2-oxoisovalerate dehydrogenase E2 component (dihydrolipoyl transacylase): H9L18_06115.
Fumarate <=> L-Aspartate. L-Aspartate <=> Fumarate + Ammonia (R00490, EC 4.3.1.1). Catalysed by aspartate ammonia-lyase: H9L18_07210.
L-Glutamate <=> L-Glutamine. L-Glutamine + H2O <=> L-Glutamate + Ammonia (R00256, EC 3.5.1.2, 6.3.5.5). Catalysed by carbamoyl-phosphate synthase large subunit: carB; carbamoyl-phosphate synthase small subunit: carA; phosphoribosylformylglycinamidine synthase subunit PurQ / glutaminase: purQ.
L-Glutamate <=> D-Glutamate (R00260, EC 5.1.1.3). Catalysed by glutamate racemase: racE (H9L18_09355).
Pyridoxine <=> Pyridoxine phosphate. ATP + Pyridoxine <=> ADP + Pyridoxine phosphate (R01909, EC 2.7.1.35). Catalysed by pyridoxine kinase: H9L18_03395, thiD (H9L18_06030).
Glycine <=> L-2-Amino-3-oxobutanoic acid. Acetyl-CoA + Glycine <=> CoA + L-2-Amino-3-oxobutanoic acid (R00371, EC 2.3.1.29). Catalysed by glycine C-acetyltransferase: H9L18_10260.
Ammonia <=> Carbamoyl phosphate. ATP + Ammonia + HCO3- <=> ADP + Carbamoyl phosphate + H2O (R00150, EC 2.7.2.2). Catalysed by carbamate kinase: arcC (H9L18_06555).
L-Aspartate <=> D-Aspartate (R00491, EC 5.1.1.13). Catalysed by aspartate racemase: H9L18_10845.
Acetaldehyde <=> Acetate. Acetaldehyde + NAD+ + H2O <=> Acetate + NADH + H+ (R00710, EC 1.2.1.3). Catalysed by aldehyde dehydrogenase (NAD+): H9L18_05675, H9L18_06680.
(S)-Lactate <=> Lactoyl-CoA. Lactoyl-CoA + Propanoate <=> (S)-Lactate + Propanoyl-CoA (R01449, EC 2.8.3.1). Catalysed by propionate CoA-transferase: H9L18_06305.
Acetyl phosphate <=> Acetate. Acetyl phosphate + H2O <=> Acetate + Orthophosphate (R00317, EC 3.6.1.7). Catalysed by acylphosphatase: H9L18_09205.
Pyruvate <=> Acetyl-CoA. Acetyl-CoA + Formate <=> CoA + Pyruvate (R00212, EC 2.3.1.54). Catalysed by formate C-acetyltransferase: pflB (H9L18_08645).
Pyruvate <=> (S)-Lactate. (S)-Lactate + NAD+ <=> Pyruvate + NADH + H+ (R00703, EC 1.1.1.27). Catalysed by L-lactate dehydrogenase: H9L18_00225, H9L18_04950.
Pyruvate <=> (R)-Lactate. (R)-Lactate + NAD+ <=> Pyruvate + NADH + H+ (R00704, EC 1.1.1.28). Catalysed by D-lactate dehydrogenase: H9L18_12060.
Pyruvate <=> L-Cysteine. L-Cysteine + H2O <=> Hydrogen sulfide + Pyruvate + Ammonia (R00782, EC 4.4.1.13). Catalysed by cysteine-S-conjugate beta-lyase: H9L18_10900; cysteine-S-conjugate beta-lyase: H9L18_04645.
L-Cystine <=> Thiocysteine. L-Cystine + H2O <=> Pyruvate + Ammonia + Thiocysteine (R02408, EC 4.4.1.13). Catalysed by cysteine-S-conjugate beta-lyase: H9L18_10900; cysteine-S-conjugate beta-lyase: H9L18_04645.
D-Alanine <=> D-Alanyl-D-alanine. ATP + 2 D-Alanine <=> ADP + Orthophosphate + D-Alanyl-D-alanine (R01150, EC 6.3.2.4). Catalysed by D-alanine-D-alanine ligase: H9L18_01685, H9L18_01755.
D-Alanine <=> O-D-Alanyl-poly(ribitol phosphate). ATP + D-Alanine + Poly(ribitol phosphate) <=> AMP + Diphosphate + O-D-Alanyl-poly(ribitol phosphate) (R02718, EC 6.1.1.13). Catalysed by D-alanine--poly(phosphoribitol) ligase subunit 1: dltA (H9L18_09560); D-alanine--poly(phosphoribitol) ligase subunit 2: dltC (H9L18_09550).
L-Cysteine + [Enzyme]-cysteine <=> [Enzyme]-S-sulfanylcysteine. [Enzyme]-cysteine + L-Cysteine <=> [Enzyme]-S-sulfanylcysteine + L-Alanine (R07460, EC 2.8.1.7). Catalysed by cysteine desulfurase: H9L18_03520, H9L18_06625.
3-Sulfino-L-alanine <=> Hypotaurine. 3-Sulfino-L-alanine <=> Hypotaurine + CO2 (R02466, EC 4.1.1.15). Catalysed by glutamate decarboxylase: H9L18_13725.
Taurine <=> L-Cysteate. L-Cysteate <=> Taurine + CO2 (R01682, EC 4.1.1.15). Catalysed by glutamate decarboxylase: H9L18_13725.
Phosphoenolpyruvate <=> Pyruvate. Nucleoside triphosphate + Pyruvate <=> NDP + Phosphoenolpyruvate (R02320, EC 2.7.1.40). Catalysed by pyruvate kinase: pyk.
Oxaloacetate <=> Pyruvate. Oxaloacetate + 2 Sodium cation <=> Pyruvate + CO2 + 2 Sodium cation (R12212, EC 7.2.4.2). Catalysed by oxaloacetate decarboxylase (Na+ extruding) subunit alpha: H9L18_06210; carboxybiotin decarboxylase: H9L18_06175.
L-Threonine <=> L-Threonine O-3-phosphate. L-Threonine + ATP <=> L-Threonine O-3-phosphate + ADP (R06531, EC 2.7.1.177). Catalysed by L-threonine kinase: H9L18_11620.
L-Threonine O-3-phosphate <=> D-1-Aminopropan-2-ol O-phosphate. L-Threonine O-3-phosphate <=> D-1-Aminopropan-2-ol O-phosphate + CO2 (R06530, EC 4.1.1.81). Catalysed by threonine-phosphate decarboxylase: H9L18_11625.
2-Oxoglutarate <=> Succinyl-CoA. 2-Oxoglutarate + CoA + NAD+ <=> Succinyl-CoA + CO2 + NADH + H+ (R08549, EC 1.2.1.105). Catalysed by dihydrolipoyl dehydrogenase: lpdA.
D-Glutamate <=> D-Glutamine. D-Glutamine + H2O <=> D-Glutamate + Ammonia (R01579, EC 3.5.1.2). Catalysed by phosphoribosylformylglycinamidine synthase subunit PurQ / glutaminase: purQ.
2-Hydroxy-6-oxoocta-2,4,7-trienoate <=> 3-Vinylcatechol. 3-Vinylcatechol + Oxygen <=> 2-Hydroxy-6-oxoocta-2,4,7-trienoate (R05404, EC 1.13.11.2). Catalysed by catechol 2,3-dioxygenase: H9L18_04145, H9L18_09810.
2-Methylpropanoyl-CoA <=> 2-Methylprop-2-enoyl-CoA. 2-Methylpropanoyl-CoA + Acceptor <=> 2-Methylprop-2-enoyl-CoA + Reduced acceptor (R02661, EC 1.3.8.1). Catalysed by butyryl-CoA dehydrogenase: H9L18_13635.
(S)-3-Hydroxyisobutyrate <=> (S)-Methylmalonate semialdehyde. (S)-3-Hydroxyisobutyrate + NAD+ <=> (S)-Methylmalonate semialdehyde + NADH + H+ (R05066, EC 1.1.1.31). Catalysed by 3-hydroxyisobutyrate dehydrogenase: H9L18_04075.
(S)-Methylmalonate semialdehyde <=> Methylmalonate. (S)-Methylmalonate semialdehyde + NAD+ + H2O <=> Methylmalonate + NADH + H+ (R03869, EC 1.2.1.3). Catalysed by aldehyde dehydrogenase (NAD+): H9L18_05675, H9L18_06680.
2-Methylpropanoyl-CoA <=> [Dihydrolipoyllysine-residue (2-methylpropanoyl)transferase] S-(2-methylpropanoyl)dihydrolipoyllysine. 2-Methylpropanoyl-CoA + Enzyme N6-(dihydrolipoyl)lysine <=> CoA + [Dihydrolipoyllysine-residue (2-methylpropanoyl)transferase] S-(2-methylpropanoyl)dihydrolipoyllysine (R02662, EC 2.3.1.168). Catalysed by 2-oxoisovalerate dehydrogenase E2 component (dihydrolipoyl transacylase): H9L18_06115.
2-Phenylacetamide <=> Phenylacetic acid. 2-Phenylacetamide + H2O <=> Phenylacetic acid + Ammonia (R02540, EC 3.5.1.4). Catalysed by amidase: H9L18_07105, H9L18_12135.
Glycerone phosphate <=> Methylglyoxal. Glycerone phosphate <=> Methylglyoxal + Orthophosphate (R01016, EC 4.2.3.3). Catalysed by methylglyoxal synthase: H9L18_02215.
D-Ribulose 5-phosphate <=> D-Ribulose. ATP + D-Ribulose <=> ADP + D-Ribulose 5-phosphate (R01526, EC 2.7.1.16). Catalysed by L-ribulokinase: H9L18_11305.
GTP <=> Guanosine 3'-diphosphate 5'-triphosphate. ATP + GTP <=> AMP + Guanosine 3'-diphosphate 5'-triphosphate (R00429, EC 2.7.6.5). Catalysed by GTP diphosphokinase / guanosine-3',5'-bis(diphosphate) 3'-diphosphatase: H9L18_02540; GTP pyrophosphokinase: H9L18_02520, H9L18_02870, H9L18_10570.

This pathway is Metabolic pathways - Vagococcus carniphilus.
KEGG pathway vcp01100
